Pentose phosphate pathway in Clostridium clostridioforme 2 1 49FAA
Subsystem of AGORA2 Clostridium clostridioforme 2 1 49FAA, a genome-scale metabolic model of Clostridium clostridioforme 2 1 49FAA, version 2.01. It holds 25 reactions and 86 genes.

reaction | equation | compartment | EC | gene rule | PMID
5-dehydro-D-gluconate reductase | 5-Dehydro-D-gluconate + H+ + NADPH <=> D-gluconate + NADP+ | cytosol | 1.1.1.69 | WP_038259421.1 or WP_002588074.1 | -
Gluconate dehydratase | D-gluconate => 2-Dehydro-3-deoxy-D-gluconate + H2O | cytosol | 4.2.1.39 | (HMPREF9467_RS09150 or HMPREF9467_RS10440) or WP_003525476.1 | -
Deoxyribokinase | ATP + 2-deoxy-D-ribose => 2-deoxy-D-ribose 5-phosphate(2-) + ADP + H+ | cytosol | 2.7.1.15 | HMPREF9467_RS07685 or HMPREF9467_RS03100 or WP_003524077.1 or HMPREF9467_RS22735 or HMPREF9467_RS19445 or WP_002585610.1 or HMPREF9467_RS12870 or WP_002586719.1 or HMPREF9467_RS07635 or HMPREF9467_RS25265 or WP_002583881.1 | -
2-Deoxy-D-ribose-5-phosphate acetaldehyde-lyase | 2-deoxy-D-ribose 5-phosphate(2-) <=> Acetaldehyde + Glyceraldehyde 3-phosphate | cytosol | 4.1.2.4 | HMPREF9467_RS07630 or HMPREF9467_RS09565 or HMPREF9467_RS10875 | -
2-dehydro-3-deoxy-D-gluconate-6-phosphate | 2-Dehydro-3-deoxy-D-gluconate 6-phosphate <=> Glyceraldehyde 3-phosphate + Pyruvate | cytosol | 4.1.2.14 | 742735.4.3413_1.peg or 742735.4.3943_1.peg | -
Transaldolase | Glyceraldehyde 3-phosphate + Sedoheptulose 7-phosphate <=> D-Erythrose 4-phosphate + D-Fructose 6-phosphate | cytosol | 2.2.1.2 | 742735.4.2186_41.peg or 742735.4.2677_41.peg | -
Sedoheptulose 1,7-bisphosphate D-glyceraldehyde-3-phosphate-lyase | Sedoheptulose 1,7-bisphosphate <=> Dihydroxyacetone phosphate + D-Erythrose 4-phosphate | cytosol | 4.1.2.13 | (HMPREF9467_RS14545 or HMPREF9467_RS19450 or HMPREF9467_RS25280 or HMPREF9467_RS18240 or HMPREF9467_RS07880 or HMPREF9467_RS25480 or HMPREF9467_RS25475) or HMPREF9467_RS03465 | -
Transketolase | D-Erythrose 4-phosphate + D-xylulose 5-phosphate(2-) <=> D-Fructose 6-phosphate + Glyceraldehyde 3-phosphate | cytosol | 2.2.1.1 | 742735.4.1210_43.peg or 742735.4.2080_44.peg or 742735.4.2081_43.peg or 742735.4.2706_44.peg or 742735.4.2707_43.peg or 742735.4.3982_42.peg or 742735.4.4678_44.peg or 742735.4.4679_43.peg or 742735.4.627_44.peg or 742735.4.628_43.peg | -
D-xylulose-5-phosphate:thiamin diphosphate glycolaldehydetransferase | H+ + Thiamine diphosphate + D-xylulose 5-phosphate(2-) <=> alpha,beta-Dihydroxyethyl-ThDP + Glyceraldehyde 3-phosphate | cytosol | - | WP_002594030.1 | -
Transketolase | alpha-D-Ribose 5-phosphate + D-xylulose 5-phosphate(2-) <=> Glyceraldehyde 3-phosphate + Sedoheptulose 7-phosphate | cytosol | 2.2.1.1 | 742735.4.1210_43.peg or 742735.4.2080_44.peg or 742735.4.2081_43.peg or 742735.4.2706_44.peg or 742735.4.2707_43.peg or 742735.4.3982_42.peg or 742735.4.4678_44.peg or 742735.4.4679_43.peg or 742735.4.627_44.peg or 742735.4.628_43.peg | -
ATPSedoheptulose 7-phosphate 1-phosphotransferase | ATP + Sedoheptulose 7-phosphate => ADP + H+ + Sedoheptulose 1,7-bisphosphate | cytosol | 2.7.1.11 | HMPREF9467_RS04820 or WP_002583753.1 or HMPREF9467_RS24275 or HMPREF9467_RS25485 or WP_002583759.1 or WP_002587469.1 or HMPREF9467_RS19625 or WP_002587782.1 or WP_002588427.1 or WP_002587504.1 or HMPREF9467_RS15950 or HMPREF9467_RS22275 or HMPREF9467_RS04790 or WP_002584486.1 or WP_002586076.1 | -
2-Deoxy-D-Ribose 1-Phosphate 1, 5-Phosphomutase Ec:5.4.2.7 | 2-Deoxy-D-ribose 1-phosphate <=> 2-deoxy-D-ribose 5-phosphate(2-) | cytosol | 5.4.2.7 | (WP_002586242.1 or HMPREF9467_RS10870) or (WP_003525676.1 or HMPREF9467_RS19430) | -
beta-D-Glucose-6-phosphateNADP+ 1-oxoreductase | beta-D-glucose 6-phosphate + NADP+ <=> 6-phospho-D-glucono-1,5-lactone + H+ + NADPH | cytosol | 1.1.1.49 | 742735.4.1573_46.peg | -
6-Phosphogluconolactonase | 6-phospho-D-glucono-1,5-lactone + H2O => 6-Phospho-D-gluconate + H+ | cytosol | 3.1.1.31 | 742735.4.1575_32.peg or 742735.4.2720_32.peg or 742735.4.4826_32.peg | -
Phosphogluconate Dehydrogenase | 6-Phospho-D-gluconate + NADP+ => CO2 + NADPH + D-ribulose 5-phosphate(2-) | cytosol | 1.1.1.351, 1.1.1.44 | 742735.4.1574_18.peg | -
Ribulose 5-Phosphate 3-Epimerase | D-ribulose 5-phosphate(2-) <=> D-xylulose 5-phosphate(2-) | cytosol | 5.1.3.1 | (WP_003523904.1 or WP_002583805.1 or HMPREF9467_RS06470 or HMPREF9467_RS03500) or (WP_002585771.1 or HMPREF9467_RS08470) | -
Ribose-5-Phosphate Isomerase | alpha-D-Ribose 5-phosphate <=> D-ribulose 5-phosphate(2-) | cytosol | 5.3.1.6 | 742735.4.2722_40.peg or 742735.4.5077_40.peg | -
glucose 6-phosphate dehydrogenase | D-Glucose 6-phosphate + NADP+ => 6-phospho-D-glucono-1,5-lactone + H+ + NADPH | cytosol | - | 742735.4.1573_46.peg | -
Phosphopentomutase | alpha-D-Ribose 1-phosphate <=> alpha-D-Ribose 5-phosphate | cytosol | 5.4.2.-, 5.4.2.2, 5.4.2.7 | (HMPREF9467_RS10870 or WP_002586242.1) or (WP_003525676.1 or HMPREF9467_RS19430) | -
Phosphoribosylpyrophosphate Synthetase | ATP + alpha-D-Ribose 5-phosphate <=> AMP + H+ + 5-Phospho-alpha-D-ribose 1-diphosphate | cytosol | 2.7.6.1 | HMPREF9467_RS05535 or HMPREF9467_RS09385 | -
Ribokinase | ATP + D-ribose => ADP + H+ + alpha-D-Ribose 5-phosphate | cytosol | 2.7.1.15 | HMPREF9467_RS03100 or HMPREF9467_RS07685 or WP_003524077.1 or WP_002585610.1 or HMPREF9467_RS19445 or HMPREF9467_RS22735 or HMPREF9467_RS07635 or WP_002586719.1 or HMPREF9467_RS12870 or HMPREF9467_RS25265 or WP_002583881.1 | -
D-Ribulokinase | ATP + D-ribulose => ADP + H+ + D-ribulose 5-phosphate(2-) | cytosol | 2.7.1.47 | (WP_003524198.1 or HMPREF9467_RS01110 or HMPREF9467_RS08685) or (WP_002585579.1 or HMPREF9467_RS07355) | -
L-ribulokinase (L-ribulose) | ATP + L-Ribulose => ADP + H+ + L-Ribulose 5-phosphate | cytosol | 2.7.1.16 | HMPREF9467_RS01110 or HMPREF9467_RS08685 or WP_003524198.1 | -
Xylitol Dehydrogenase (D-Xyulose-Forming) | NAD+ + xylitol <=> H+ + NADH + D-xylulose | cytosol | 1.1.1.9 | HMPREF9467_RS11100 | -
Xylulokinase | ATP + D-xylulose => ADP + H+ + D-xylulose 5-phosphate(2-) | cytosol | 2.7.1.17 | HMPREF9467_RS03505 or HMPREF9467_RS01220 or HMPREF9467_RS02985 or HMPREF9467_RS08660 | -